One subsystem of AGORA2 Bacteroides vulgatus ERR2230128, a genome-scale metabolic model of Bacteroides vulgatus ERR2230128, version 2.01: 14 reactions and 13 genes.

- ATP + 5-Phospho-alpha-D-ribose 1-diphosphate => Diphosphate + 1-(5-Phosphoribosyl)-ATP in the cytosol. ATP phosphoribosyltransferase (EC 2.4.2.17), encoded by ERR2230128.contigs.RAST.CDS.3050.
- H2O + 1-(5-Phosphoribosyl)-ATP => H+ + Diphosphate + 1-(5-Phosphoribosyl)-AMP in the cytosol. phosphoribosyl-ATP pyrophosphatase (EC 3.6.1.31), encoded by ERR2230128.contigs.RAST.CDS.3388 and ERR2230128.contigs.RAST.CDS.3388.
- H2O + 1-(5-Phosphoribosyl)-AMP => 1-(5-Phosphoribosyl)-5-[(5-phosphoribosylamino)methylideneamino]imidazole-4-carboxamide in the cytosol. phosphoribosyl-AMP cyclohydrolase (EC 3.5.4.19), encoded by ERR2230128.contigs.RAST.CDS.3388 and ERR2230128.contigs.RAST.CDS.3388.
- 1-(5-Phosphoribosyl)-5-[(5-phosphoribosylamino)methylideneamino]imidazole-4-carboxamide <=> 5-[(5-phospho-1-deoxyribulos-1-ylamino)methylideneamino]-1-(5-phosphoribosyl)imidazole-4-carboxamide in the cytosol. 1-(5-phosphoribosyl)-5-[(5-phosphoribosylamino)methylideneamino)imidazole-4-carboxamide isomerase (EC 5.3.1.16), encoded by ERR2230128.contigs.RAST.CDS.3390.
- L-glutamine + 5-[(5-phospho-1-deoxyribulos-1-ylamino)methylideneamino]-1-(5-phosphoribosyl)imidazole-4-carboxamide => 5-Amino-1-(5-Phospho-D-ribosyl)imidazole-4-carboxamide + D-erythro-1-(Imidazol-4-yl)glycerol 3-phosphate + L-glutamate + H+ in the cytosol. Imidazole-glycerol-3-phosphate synthase (EC 2.4.2.-), encoded by ERR2230128.contigs.RAST.CDS.3391 and ERR2230128.contigs.RAST.CDS.3389.
- D-erythro-1-(Imidazol-4-yl)glycerol 3-phosphate => H2O + 3-(Imidazol-4-yl)-2-oxopropyl phosphate in the cytosol. imidazoleglycerol-phosphate dehydratase (EC 4.2.1.19), encoded by ERR2230128.contigs.RAST.CDS.3047.
- 2-Oxoglutarate + L-Histidinol phosphate <=> L-glutamate + 3-(Imidazol-4-yl)-2-oxopropyl phosphate in the cytosol. Histidinol-phosphate aminotransferase (EC 2.6.1.9), encoded by ERR2230128.contigs.RAST.CDS.3048 and unknown gene.
- H2O + L-Histidinol phosphate => L-Histidinol + phosphate in the cytosol. histidinol-phosphatase (EC 3.1.3.15), encoded by ERR2230128.contigs.RAST.CDS.3047.
- L-Histidinol + NAD+ <=> H+ + L-Histidinal + NADH in the cytosol. L-histidinol:NAD+ oxidoreductase, encoded by ERR2230128.contigs.RAST.CDS.3049.
- H2O + L-Histidinal + NAD+ => 2 H+ + L-histidine + NADH in the cytosol. L-histidinal:NAD+ oxidoreductase, encoded by ERR2230128.contigs.RAST.CDS.3049.
- L-histidine => Ammonium + Urocanate in the cytosol. Histidase (EC 4.3.1.3), encoded by ERR2230128.contigs.RAST.CDS.4115.
- H2O + Urocanate => 4-Imidazolone-5-propanoate in the cytosol. Urocanase (EC 4.2.1.49), encoded by ERR2230128.contigs.RAST.CDS.4110.
- 4-Imidazolone-5-propanoate + H2O => N-Formimidoyl-L-glutamate + H+ in the cytosol. Imidazolonepropionase (EC 3.5.2.7), encoded by ERR2230128.contigs.RAST.CDS.4113.
- H2O + Indole-3-acetamide => indole-3-acetate + Ammonium in the cytosol. iad[c] amidohydrolase (EC 3.5.1.4), encoded by ERR2230128.contigs.RAST.CDS.1313 or ERR2230128.contigs.RAST.CDS.2067.

Subsystem: Histidine metabolism